One subsystem of Skeletal Muscle ['T3(81360)'] (ACabbia/tissueModels-distance), a genome-scale metabolic model of an organism or community that the file does not name: 9 reactions and 13 genes.
The model file names no subsystems; reactions are grouped by the subsystem or pathway that their identifiers have in BiGG, VMH, KEGG or MetaCyc, so a group may be only a fragment of its pathway.

1. 13-cis-retinoic acid isomerase
   all-trans-retinoate <-> isotretinoin  (cytoplasm)
   Genes: HGNC:4632 or HGNC:4632 or HGNC:4638 or HGNC:4626

2. retinol dehydrogenase (9-cis,NADH), EC 1.1.1.315
   NAD(1-) + all-trans-retinol <-> H+ + NADH(2-) + all-trans-retinal  (cytoplasm)
   Genes: HGNC:9940

3. retinol dehydrogenase (all-trans), EC 1.1.1.1, 1.1.1.105
   NAD(1-) + All-trans-Retinol <-> H+ + NADH(2-) + All-trans-Retinal  (cytoplasm)
   Genes: HGNC:29674 or HGNC:9940

4. retinol dehydrogenase (11-cis,NADH), EC 1.1.1.315
   NAD(1-) + 11-cis-retinol <-> H+ + NADH(2-) + 11-cis-retinal  (cytoplasm)
   Genes: HGNC:9940

5. retinol dehydrogenase (9-cis,NADPH), EC 1.1.1.-
   NADP(3-) + all-trans-retinol -> H+ + NADPH(4-) + all-trans-retinal  (cytoplasm)
   Genes: HGNC:14423 or HGNC:17964 or HGNC:19977 or HGNC:19978 or HGNC:19979 or HGNC:30311

6. retinol dehydrogenase (11-cis,NADPH), EC 1.1.1.-
   NADP(3-) + 11-cis-retinol -> H+ + NADPH(4-) + 11-cis-retinal  (cytoplasm)
   Genes: HGNC:17964 or HGNC:19977 or HGNC:19978 or HGNC:19979 or HGNC:30311

7. retinol dehydrogenase (all-trans,NADPH), EC 1.1.1.-, 1.1.1.300
   NADP(3-) + All-trans-Retinol -> H+ + NADPH(4-) + All-trans-Retinal  (cytoplasm)
   Genes: HGNC:14423 or HGNC:17964 or HGNC:19975 or HGNC:19977 or HGNC:19978 or HGNC:19979 or HGNC:30311

8. retinol acyltransferase
   fatty acyl-CoA + All-trans-Retinol -> coenzyme A(4-) + 4 H+ + fatty acid retinol  (cytoplasm)

9. retinyl ester hydrolase
   H2O + fatty acid retinol -> fatty acid anion + H+ + All-trans-Retinol  (cytoplasm)
   Genes: HGNC:24887

Subsystem: VITAMIN A METABOLISM